# 2-Oxocarboxylic acid metabolism - Synechocystis sp. PCC 6714
KEGG pathway syj01210
Organism: Synechocystis sp. PCC 6714 (Prokaryotes > Bacteria > Cyanobacteriota > Synechocystis)
The steps and any description are KEGG's general ones. This genome's genes are matched to them by orthology.
Class: Pathway map

2-Oxocarboxylic acids, also called 2-oxo acids and alpha-keto acids, are the most elementary set of metabolites that includes pyruvate (2-oxopropanoate), 2-oxobutanoate, oxaloacetate (2-oxosuccinate) and 2-oxoglutarate. This diagram illustrates the architecture of chain extension and modification reaction modules for 2-oxocarboxylic acids. The chain extension module RM001 is a tricarboxylic pathway where acetyl-CoA derived carbon is used to extend the chain length by one. The chain modification modules RM002 (including RM032) and RM033, together with a reductive amination step (RC00006 or RC00036), generate basic and branched-chain amino acids, respectively. The modification module RM030 is used in the biosynthesis of glucosinolates, a class of plant secondary metabolites, for conversion to oxime followed by addition of thio-glucose moiety. Furthermore, the chain extension from 2-oxoadipate to 2-oxosuberate is followed by coenzyme B biosynthesis in methonogenic archaea.

Valine/isoleucine biosynthesis, pyruvate => valine / 2-oxobutanoate => isoleucine (module M00019, complete in this genome)
Step 1: Pyruvate => (S)-2-Acetolactate. (S)-2-Acetolactate + CO2 <=> 2 Pyruvate (R00226, EC 2.2.1.6). Catalysed by acetolactate synthase I/II/III large subunit: ilvB (D082_00590), ilvG (D082_32660); acetolactate synthase I/III small subunit: ilvN (D082_07620).
Step 2: (S)-2-Acetolactate <=> 3-Hydroxy-3-methyl-2-oxobutanoic acid (R05071, EC 1.1.1.86). Catalysed by ketol-acid reductoisomerase: ilvC (D082_11540).
Step 3: 3-Hydroxy-3-methyl-2-oxobutanoic acid => (R)-2,3-Dihydroxy-3-methylbutanoate. (R)-2,3-Dihydroxy-3-methylbutanoate + NADP+ <=> 3-Hydroxy-3-methyl-2-oxobutanoic acid + NADPH + H+ (R04440, EC 1.1.1.86). Catalysed by ketol-acid reductoisomerase: ilvC.
  Alternative to steps 2-3: (S)-2-Acetolactate => (R)-2,3-Dihydroxy-3-methylbutanoate. (R)-2,3-Dihydroxy-3-methylbutanoate + NADP+ <=> (S)-2-Acetolactate + NADPH + H+ (R04439, EC 1.1.1.86). Catalysed by ketol-acid reductoisomerase: ilvC.
Step 4: (R)-2,3-Dihydroxy-3-methylbutanoate => 3-Methyl-2-oxobutanoic acid. (R)-2,3-Dihydroxy-3-methylbutanoate <=> 3-Methyl-2-oxobutanoic acid + H2O (R04441, EC 4.2.1.9). Catalysed by dihydroxy-acid dehydratase: ilvD (D082_28900).
Step 5: 3-Methyl-2-oxobutanoic acid <=> L-Valine. L-Valine + 2-Oxoglutarate <=> 3-Methyl-2-oxobutanoic acid + L-Glutamate (R01214, EC 2.6.1.42). Catalysed by branched-chain amino acid aminotransferase: ilvE (D082_07440).
Step 6: New starting compound: 2-Oxobutanoate => (S)-2-Aceto-2-hydroxybutanoate. Pyruvate + 2-Oxobutanoate <=> (S)-2-Aceto-2-hydroxybutanoate + CO2 (R08648, EC 2.2.1.6). Catalysed by acetolactate synthase I/II/III large subunit: ilvB, ilvG; acetolactate synthase I/III small subunit: ilvN.
Step 7: (S)-2-Aceto-2-hydroxybutanoate <=> (R)-3-Hydroxy-3-methyl-2-oxopentanoate (R05069, EC 1.1.1.86). Catalysed by ketol-acid reductoisomerase: ilvC.
Step 8: (R)-3-Hydroxy-3-methyl-2-oxopentanoate => (R)-2,3-Dihydroxy-3-methylpentanoate. (R)-2,3-Dihydroxy-3-methylpentanoate + NADP+ <=> (R)-3-Hydroxy-3-methyl-2-oxopentanoate + NADPH + H+ (R05068, EC 1.1.1.86). Catalysed by ketol-acid reductoisomerase: ilvC.
Step 9: (R)-2,3-Dihydroxy-3-methylpentanoate => (S)-3-Methyl-2-oxopentanoic acid. (R)-2,3-Dihydroxy-3-methylpentanoate <=> (S)-3-Methyl-2-oxopentanoic acid + H2O (R05070, EC 4.2.1.9). Catalysed by dihydroxy-acid dehydratase: ilvD.
Step 10: (S)-3-Methyl-2-oxopentanoic acid <=> L-Isoleucine. L-Isoleucine + 2-Oxoglutarate <=> (S)-3-Methyl-2-oxopentanoic acid + L-Glutamate (R02199, EC 2.6.1.42). Catalysed by branched-chain amino acid aminotransferase: ilvE.

Citrate cycle, first carbon oxidation, oxaloacetate => 2-oxoglutarate (module M00010, complete in this genome)
Step 1: Oxaloacetate + Acetyl-CoA => Citrate. Citrate + CoA <=> Acetyl-CoA + H2O + Oxaloacetate (R00351, EC 2.3.3.5). Catalysed by 2-methylcitrate synthase: gltA (D082_32700).
Step 2: Citrate => Isocitrate. Citrate <=> cis-Aconitate + H2O (R01325, EC 4.2.1.3). Catalysed by aconitate hydratase 2 / 2-methylisocitrate dehydratase: acnB (D082_01570). Then: Isocitrate <=> cis-Aconitate + H2O (R01900, EC 4.2.1.3). Catalysed by aconitate hydratase 2 / 2-methylisocitrate dehydratase: acnB. Alternatively: Citrate <=> Isocitrate (R01324, EC 4.2.1.3). Catalysed by aconitate hydratase 2 / 2-methylisocitrate dehydratase: acnB.
Step 3: Isocitrate => 2-Oxoglutarate. Isocitrate + NADP+ <=> Oxalosuccinate + NADPH + H+ (R01899, EC 1.1.1.42). Catalysed by isocitrate dehydrogenase: icd (D082_01380). Then: Oxalosuccinate <=> 2-Oxoglutarate + CO2 (R00268, EC 1.1.1.42). Catalysed by isocitrate dehydrogenase: icd. Alternatively: Isocitrate + NADP+ <=> 2-Oxoglutarate + CO2 + NADPH + H+ (R00267, EC 1.1.1.42). Catalysed by isocitrate dehydrogenase: icd.

Ornithine biosynthesis, glutamate => ornithine (module M00028, complete in this genome)
Step 1: L-Glutamate => N-Acetyl-L-glutamate. Acetyl-CoA + L-Glutamate <=> CoA + N-Acetyl-L-glutamate (R00259, EC 2.3.1.1). Catalysed by glutamate N-acetyltransferase / amino-acid N-acetyltransferase: argJ (D082_06930).
Step 2: N-Acetyl-L-glutamate => N-Acetyl-L-glutamate 5-phosphate. ATP + N-Acetyl-L-glutamate <=> ADP + N-Acetyl-L-glutamate 5-phosphate (R02649, EC 2.7.2.8). Catalysed by acetylglutamate kinase: argB (D082_31810).
Step 3: N-Acetyl-L-glutamate 5-phosphate => N-Acetyl-L-glutamate 5-semialdehyde. N-Acetyl-L-glutamate 5-semialdehyde + Orthophosphate + NADP+ <=> N-Acetyl-L-glutamate 5-phosphate + NADPH + H+ (R03443, EC 1.2.1.38). Catalysed by N-acetyl-gamma-glutamyl-phosphate reductase: argC (D082_25470).
Step 4: N-Acetyl-L-glutamate 5-semialdehyde => N-Acetylornithine. N-Acetylornithine + 2-Oxoglutarate <=> N-Acetyl-L-glutamate 5-semialdehyde + L-Glutamate (R02283, EC 2.6.1.11). Catalysed by acetylornithine/N-succinyldiaminopimelate aminotransferase: argD (D082_11830).
Step 5: N-Acetylornithine => L-Ornithine. N-Acetylornithine + L-Glutamate <=> L-Ornithine + N-Acetyl-L-glutamate (R02282, EC 2.3.1.35). Catalysed by glutamate N-acetyltransferase / amino-acid N-acetyltransferase: argJ.

Leucine biosynthesis, 2-oxoisovalerate => 2-oxoisocaproate (module M00432, complete in this genome)
Step 1: 3-Methyl-2-oxobutanoic acid + Acetyl-CoA => alpha-Isopropylmalate. alpha-Isopropylmalate + CoA <=> Acetyl-CoA + 3-Methyl-2-oxobutanoic acid + H2O (R01213, EC 2.3.3.13). Catalysed by 2-isopropylmalate synthase: leuA (D082_08590), leuA (D082_09180).
Step 2: alpha-Isopropylmalate => (2R,3S)-3-Isopropylmalate. alpha-Isopropylmalate <=> 2-Isopropylmaleate + H2O (R03968, EC 4.2.1.33). Catalysed by 3-isopropylmalate/(R)-2-methylmalate dehydratase large subunit: leuC (D082_10860); 3-isopropylmalate/(R)-2-methylmalate dehydratase small subunit: leuD (D082_14940). Then: (2R,3S)-3-Isopropylmalate <=> 2-Isopropylmaleate + H2O (R04001, EC 4.2.1.33). Catalysed by 3-isopropylmalate/(R)-2-methylmalate dehydratase large subunit: leuC; 3-isopropylmalate/(R)-2-methylmalate dehydratase small subunit: leuD.
Step 3: (2R,3S)-3-Isopropylmalate => 4-Methyl-2-oxopentanoate. (2R,3S)-3-Isopropylmalate + NAD+ <=> (2S)-2-Isopropyl-3-oxosuccinate + NADH + H+ (R04426, EC 1.1.1.85). Catalysed by 3-isopropylmalate dehydrogenase: leuB (D082_13910). Then: 4-Methyl-2-oxopentanoate + CO2 <=> (2S)-2-Isopropyl-3-oxosuccinate (R01652). Non-enzymatic.

Pyruvate oxidation, pyruvate => acetyl-CoA (module M00307, complete in this genome)
Step 1: Pyruvate + Thiamin diphosphate => 2-(alpha-Hydroxyethyl)thiamine diphosphate. Pyruvate + Thiamin diphosphate <=> 2-(alpha-Hydroxyethyl)thiamine diphosphate + CO2 (R00014, EC 1.2.4.1, 2.2.1.6). Catalysed by pyruvate dehydrogenase E1 component subunit alpha: pdhA (D082_14270); pyruvate dehydrogenase E1 component subunit beta: pdhB (D082_31050); acetolactate synthase I/II/III large subunit: ilvB, ilvG; acetolactate synthase I/III small subunit: ilvN.
Step 2: 2-(alpha-Hydroxyethyl)thiamine diphosphate + Enzyme N6-(lipoyl)lysine <=> [Dihydrolipoyllysine-residue acetyltransferase] S-acetyldihydrolipoyllysine + Thiamin diphosphate (R03270, EC 1.2.4.1). Catalysed by pyruvate dehydrogenase E1 component subunit alpha: pdhA; pyruvate dehydrogenase E1 component subunit beta: pdhB.
Step 3: [Dihydrolipoyllysine-residue acetyltransferase] S-acetyldihydrolipoyllysine => Acetyl-CoA + Enzyme N6-(dihydrolipoyl)lysine. Acetyl-CoA + Enzyme N6-(dihydrolipoyl)lysine <=> CoA + [Dihydrolipoyllysine-residue acetyltransferase] S-acetyldihydrolipoyllysine (R02569, EC 2.3.1.12). Catalysed by pyruvate dehydrogenase E2 component (dihydrolipoyllysine-residue acetyltransferase): odhB (D082_29870).
  Alternative to steps 1-3: Pyruvate => Acetyl-CoA. Pyruvate + CoA + NAD+ <=> Acetyl-CoA + CO2 + NADH + H+ (R00209, EC 1.2.1.104). Catalysed by pyruvate dehydrogenase E1 component subunit alpha: pdhA; pyruvate dehydrogenase E1 component subunit beta: pdhB; dihydrolipoyl dehydrogenase: phdD (D082_20360); pyruvate dehydrogenase E2 component (dihydrolipoyllysine-residue acetyltransferase): odhB. Alternatively: 2 Reduced ferredoxin + Acetyl-CoA + CO2 + 2 H+ <=> 2 Oxidized ferredoxin + Pyruvate + CoA (R01196, EC 1.2.7.1). Catalysed by pyruvate-ferredoxin/flavodoxin oxidoreductase: nifJ (D082_17020). Alternatively: Pyruvate + CoA + Oxidized flavodoxin <=> Acetyl-CoA + CO2 + Reduced flavodoxin (R10866, EC 1.2.8.1). Catalysed by pyruvate-ferredoxin/flavodoxin oxidoreductase: nifJ.
Step 4: Enzyme N6-(dihydrolipoyl)lysine => Enzyme N6-(lipoyl)lysine. Enzyme N6-(dihydrolipoyl)lysine + NAD+ <=> Enzyme N6-(lipoyl)lysine + NADH + H+ (R07618, EC 1.8.1.4). Catalysed by dihydrolipoyl dehydrogenase: phdD.

Isoleucine biosynthesis, pyruvate => 2-oxobutanoate (module M00535, partly present)
Step 1: Pyruvate => (R)-2-Methylmalate. Reaction R07399. No gene is listed for this step.
Step 2: (R)-2-Methylmalate => 2-Methylmaleate. (R)-2-Methylmalate <=> 2-Methylmaleate + H2O (R03896, EC 4.2.1.35). Catalysed by 3-isopropylmalate/(R)-2-methylmalate dehydratase large subunit: leuC; 3-isopropylmalate/(R)-2-methylmalate dehydratase small subunit: leuD.
Step 3: 2-Methylmaleate => D-erythro-3-Methylmalate. 2-Methylmaleate + H2O <=> D-erythro-3-Methylmalate (R03898, EC 4.2.1.35). Catalysed by 3-isopropylmalate/(R)-2-methylmalate dehydratase large subunit: leuC; 3-isopropylmalate/(R)-2-methylmalate dehydratase small subunit: leuD.
Step 4: D-erythro-3-Methylmalate => 2-Oxobutanoate. 2-Oxobutanoate + CO2 + NADH + H+ <=> D-erythro-3-Methylmalate + NAD+ (R00994, EC 1.1.1.85). Catalysed by 3-isopropylmalate dehydrogenase: leuB.

Further reactions
  L-Aspartate => 4-Phospho-L-aspartate. ATP + L-Aspartate <=> ADP + 4-Phospho-L-aspartate (R00480, EC 2.7.2.4). Catalysed by aspartate kinase: lysC (D082_06510).
  4-Phospho-L-aspartate => L-Aspartate 4-semialdehyde. L-Aspartate 4-semialdehyde + Orthophosphate + NADP+ <=> 4-Phospho-L-aspartate + NADPH + H+ (R02291, EC 1.2.1.11). Catalysed by aspartate-semialdehyde dehydrogenase: asd (D082_27610).
  Links 2-Oxoglutarate + L-Phenylalanine and L-Glutamate + Phenylpyruvate. L-Phenylalanine + 2-Oxoglutarate <=> Phenylpyruvate + L-Glutamate (R00694, EC 2.6.1.1). Catalysed by aspartate aminotransferase: aspC (D082_32690).
  Links 2-Oxoglutarate + L-Tyrosine and L-Glutamate + 3-(4-Hydroxyphenyl)pyruvate. L-Tyrosine + 2-Oxoglutarate <=> 3-(4-Hydroxyphenyl)pyruvate + L-Glutamate (R00734, EC 2.6.1.1). Catalysed by aspartate aminotransferase: aspC.
  2-Oxoglutarate => Succinyl-CoA. 2-Oxoglutarate + CoA + NAD+ <=> Succinyl-CoA + CO2 + NADH + H+ (R08549, EC 1.2.1.105). Catalysed by dihydrolipoyl dehydrogenase: phdD.
  2-Oxoadipate => Glutaryl-CoA. 2-Oxoadipate + CoA + NAD+ <=> Glutaryl-CoA + CO2 + NADH + H+ (R01933, EC 1.2.1.-). Catalysed by dihydrolipoyl dehydrogenase: phdD.
  3-Methyl-2-oxobutanoic acid => 2-Methylpropanoyl-CoA. 3-Methyl-2-oxobutanoic acid + CoA + NAD+ <=> 2-Methylpropanoyl-CoA + CO2 + NADH + H+ (R01210, EC 1.2.1.25). Catalysed by dihydrolipoyl dehydrogenase: phdD.
  2-Oxobutanoate <=> (S)-2-Aminobutanoate. (S)-2-Aminobutanoate + 2-Oxoglutarate <=> 2-Oxobutanoate + L-Glutamate (R10991, EC 2.6.1.42). Catalysed by branched-chain amino acid aminotransferase: ilvE.
  (S)-3-Methyl-2-oxopentanoic acid => (S)-2-Methylbutanoyl-CoA. (S)-3-Methyl-2-oxopentanoic acid + CoA + NAD+ <=> (S)-2-Methylbutanoyl-CoA + CO2 + NADH + H+ (R03171, EC 1.2.1.25). Catalysed by dihydrolipoyl dehydrogenase: phdD.
  Oxaloacetate <=> L-Aspartate. L-Aspartate + 2-Oxoglutarate <=> Oxaloacetate + L-Glutamate (R00355, EC 2.6.1.1). Catalysed by aspartate aminotransferase: aspC.
  alpha-Isopropylmalate => (2R,3S)-3-Isopropylmalate. (2R,3S)-3-Isopropylmalate <=> alpha-Isopropylmalate (R10170, EC 4.2.1.33). Catalysed by 3-isopropylmalate/(R)-2-methylmalate dehydratase large subunit: leuC; 3-isopropylmalate/(R)-2-methylmalate dehydratase small subunit: leuD.
  (2R,3S)-3-Isopropylmalate => 4-Methyl-2-oxopentanoate. (2R,3S)-3-Isopropylmalate + NAD+ <=> 4-Methyl-2-oxopentanoate + CO2 + NADH + H+ (R10052, EC 1.1.1.85). Catalysed by 3-isopropylmalate dehydrogenase: leuB.
  4-Methyl-2-oxopentanoate <=> L-Leucine. L-Leucine + 2-Oxoglutarate <=> 4-Methyl-2-oxopentanoate + L-Glutamate (R01090, EC 2.6.1.42). Catalysed by branched-chain amino acid aminotransferase: ilvE.
  4-Methyl-2-oxopentanoate => 3-Methylbutanoyl-CoA. 4-Methyl-2-oxopentanoate + CoA + NAD+ <=> 3-Methylbutanoyl-CoA + CO2 + NADH + H+ (R01651, EC 1.2.1.25). Catalysed by dihydrolipoyl dehydrogenase: phdD.
  2-(2'-Methylthio)ethylmalic acid <=> 3-(2'-Methylthio)ethylmalic acid (R08620, EC 4.2.1.170). Catalysed by 3-isopropylmalate/(R)-2-methylmalate dehydratase large subunit: leuC.
  Links 2-Oxo-5-methylthiopentanoic acid and Homomethionine. 2-Oxo-5-methylthiopentanoic acid + L-Amino acid <=> Homomethionine + 2-Oxo acid (R08622, EC 2.6.1.-). Catalysed by branched-chain amino acid aminotransferase: ilvE.
  2-(3'-Methylthio)propylmalic acid <=> 3-(3'-Methylthio)propylmalic acid (R08624, EC 4.2.1.170). Catalysed by 3-isopropylmalate/(R)-2-methylmalate dehydratase large subunit: leuC.
  Links 2-Oxo-6-methylthiohexanoic acid and Dihomomethionine. 2-Oxo-6-methylthiohexanoic acid + L-Amino acid <=> Dihomomethionine + 2-Oxo acid (R08626, EC 2.6.1.-). Catalysed by branched-chain amino acid aminotransferase: ilvE.
  2-(4'-Methylthio)butylmalic acid <=> 3-(4'-Methylthio)butylmalic acid (R08628, EC 4.2.1.170). Catalysed by 3-isopropylmalate/(R)-2-methylmalate dehydratase large subunit: leuC.
  2-(5'-Methylthio)pentylmalic acid <=> 3-(5'-Methylthio)pentylmalic acid (R08634, EC 4.2.1.170). Catalysed by 3-isopropylmalate/(R)-2-methylmalate dehydratase large subunit: leuC.
  2-(6'-Methylthio)hexylmalic acid <=> 3-(6'-Methylthio)hexylmalic acid (R08641, EC 4.2.1.170). Catalysed by 3-isopropylmalate/(R)-2-methylmalate dehydratase large subunit: leuC.
  2-(7'-Methylthio)heptylmalic acid <=> 3-(7'-Methylthio)heptylmalic acid (R08645, EC 4.2.1.170). Catalysed by 3-isopropylmalate/(R)-2-methylmalate dehydratase large subunit: leuC.

Modules complete in this genome
  Valine/isoleucine biosynthesis, pyruvate => valine / 2-oxobutanoate => isoleucine (M00019)
  Ornithine biosynthesis, glutamate => ornithine (M00028)
  Citrate cycle, first carbon oxidation, oxaloacetate => 2-oxoglutarate (M00010)
  Leucine biosynthesis, 2-oxoisovalerate => 2-oxoisocaproate (M00432)
  Pyruvate oxidation, pyruvate => acetyl-CoA (M00307)

Related pathways
  Citrate cycle (TCA cycle); Arginine biosynthesis; Alanine, aspartate and glutamate metabolism; Glycine, serine and threonine metabolism; Cysteine and methionine metabolism; Valine, leucine and isoleucine biosynthesis; Lysine biosynthesis; Lysine degradation; Pyruvate metabolism; Propanoate metabolism; Methane metabolism
